Pathway: Vitamin B6 metabolism - Shigella dysenteriae Sd197
KEGG pathway sdy00750
Organism: Shigella dysenteriae Sd197 (Prokaryotes > Bacteria > Enterobacteria > Shigella)
Derived from the reference map by orthology, which does not show that the pathway is active here.
Class: Metabolism > Metabolism of cofactors and vitamins

[Pyridoxal phosphate biosynthesis, erythrose-4P => pyridoxal-P (module M00124, complete in this genome)]
1) D-Erythrose 4-phosphate <=> 4-Phospho-D-erythronate. D-Erythrose 4-phosphate + NAD+ + H2O <=> 4-Phospho-D-erythronate + NADH + H+ (R01825, EC 1.2.1.72). Catalysed by D-erythrose 4-phosphate dehydrogenase: epd (SDY_3155).
2) 4-Phospho-D-erythronate <=> 2-Oxo-3-hydroxy-4-phosphobutanoate. 4-Phospho-D-erythronate + NAD+ <=> 2-Oxo-3-hydroxy-4-phosphobutanoate + NADH + H+ (R04210, EC 1.1.1.290). Catalysed by erythronate-4-phosphate dehydrogenase: pdxB (SDY_2519).
3) 2-Oxo-3-hydroxy-4-phosphobutanoate <=> O-Phospho-4-hydroxy-L-threonine. O-Phospho-4-hydroxy-L-threonine + 2-Oxoglutarate <=> 2-Oxo-3-hydroxy-4-phosphobutanoate + L-Glutamate (R05085, EC 2.6.1.52). Catalysed by phosphoserine aminotransferase: serC (SDY_2354).
4) O-Phospho-4-hydroxy-L-threonine => 2-Amino-3-oxo-4-phosphonooxybutyrate. O-Phospho-4-hydroxy-L-threonine + NAD+ <=> 2-Amino-3-oxo-4-phosphonooxybutyrate + NADH + H+ (R05681, EC 1.1.1.262). Catalysed by 4-hydroxythreonine-4-phosphate dehydrogenase: pdxA (SDY_0077).
5) 2-Amino-3-oxo-4-phosphonooxybutyrate => 3-Amino-2-oxopropyl phosphate. 2-Amino-3-oxo-4-phosphonooxybutyrate <=> 3-Amino-2-oxopropyl phosphate + CO2 (R07406, EC 1.1.1.262). Catalysed by 4-hydroxythreonine-4-phosphate dehydrogenase: pdxA.
6) 3-Amino-2-oxopropyl phosphate => Pyridoxine phosphate. 3-Amino-2-oxopropyl phosphate + 1-Deoxy-D-xylulose 5-phosphate <=> Pyridoxine phosphate + Orthophosphate + 2 H2O (R05838, EC 2.6.99.2). Catalysed by pyridoxine 5-phosphate synthase: pdxJ (SDY_2805).
7) Pyridoxine phosphate => Pyridoxal phosphate. Pyridoxine phosphate + Oxygen <=> Hydrogen peroxide + Pyridoxal phosphate (R00278, EC 1.4.3.5). Catalysed by pyridoxamine 5'-phosphate oxidase: pdxH (SDY_1861).

[Further reactions]
- O-Phospho-4-hydroxy-L-threonine => 4-Hydroxy-L-threonine. O-Phospho-4-hydroxy-L-threonine + H2O <=> 4-Hydroxy-L-threonine + Orthophosphate (R05086, EC 4.2.3.1). Catalysed by threonine synthase: thrC (SDY_0004).
- Pyridoxal => Pyridoxal phosphate. ATP + Pyridoxal <=> ADP + Pyridoxal phosphate (R00174, EC 2.7.1.35). Catalysed by pyridoxine kinase: pdxY (SDY_1859), pdxK (SDY_2615).
- Pyridoxine <=> Pyridoxal. Pyridoxine + Oxygen <=> Pyridoxal + Hydrogen peroxide (R01711, EC 1.4.3.5). Catalysed by pyridoxamine 5'-phosphate oxidase: pdxH.
- Pyridoxine => Pyridoxine phosphate. ATP + Pyridoxine <=> ADP + Pyridoxine phosphate (R01909, EC 2.7.1.35). Catalysed by pyridoxine kinase: pdxY, pdxK.
- Pyridoxamine phosphate => Pyridoxal phosphate. Pyridoxamine phosphate + H2O + Oxygen <=> Pyridoxal phosphate + Ammonia + Hydrogen peroxide (R00277, EC 1.4.3.5). Catalysed by pyridoxamine 5'-phosphate oxidase: pdxH.
- Pyridoxamine <=> Pyridoxal. Pyridoxamine + H2O + Oxygen <=> Pyridoxal + Ammonia + Hydrogen peroxide (R01710, EC 1.4.3.5). Catalysed by pyridoxamine 5'-phosphate oxidase: pdxH.
- Pyridoxamine => Pyridoxamine phosphate. ATP + Pyridoxamine <=> ADP + Pyridoxamine phosphate (R02493, EC 2.7.1.35). Catalysed by pyridoxine kinase: pdxY, pdxK.

[Modules complete in this genome]
- Pyridoxal phosphate biosynthesis, erythrose-4P => pyridoxal-P (M00124)
